L-isoleucine biosynthesis I (from threonine) in an organism or community that the file does not name
Subsystem of GCA_010669225.1 (dienerlab/2026_strain_course), a genome-scale metabolic model of an organism or community that the file does not name. It holds 24 reactions and 7 genes.

reaction | equation | compartment | EC | gene rule | PMID
L-serine ammonia-lyase | L-Serine -> Pyruvate + NH3 | cytosol | 4.3.1.19 | CP048627_1_2102 and CP048627_1_2103 | -
pyruvate:pyruvate acetaldehydetransferase (decarboxylating) | H+ + 2 Pyruvate -> CO2 + ALCTT | cytosol | 2.2.1.6 | CP048627_1_1788 | -
2-Acetolactate pyruvate-lyase (carboxylating) | ALCTT + TPP <-> Pyruvate + 2-Hydroxyethyl-ThPP | cytosol | 2.2.1.6 | CP048627_1_1788 | -
pyruvate:thiamin diphosphate acetaldehydetransferase (decarboxylating) | H+ + Pyruvate + TPP -> CO2 + 2-Hydroxyethyl-ThPP | cytosol | 2.2.1.6 | CP048627_1_1788 | -
(S)-2-Aceto-2-hydroxybutanoate pyruvate-lyase (carboxylating) | 2-Hydroxyethyl-ThPP + 2-Oxobutyrate <-> TPP + 2-Aceto-2-hydroxybutanoate | cytosol | 2.2.1.6 | CP048627_1_1788 | -
(S)-2-Acetolactate pyruvate-lyase (carboxylating) | TPP + (2S)-2-hydroxy-2-methyl-3-oxobutanoate <-> Pyruvate + 2-Hydroxyethyl-ThPP | cytosol | 2.2.1.6 | CP048627_1_1788 | -
pyruvate:2-oxobutanoate acetaldehydetransferase (decarboxylating) | H+ + Pyruvate + 2-Oxobutyrate -> CO2 + 2-Aceto-2-hydroxybutanoate | cytosol | 2.2.1.6 | CP048627_1_1788 | -
(S)-2-Aceto-2-hydroxybutanoate:NADP+ oxidoreductase (isomerizing) | 2-Aceto-2-hydroxybutanoate <-> (R)-3-Hydroxy-3-methyl-2-oxopentanoate | cytosol | 1.1.1.86 | CP048627_1_1787 | -
(R)-2,3-Dihydroxy-3-methylpentanoate:NADP+ oxidoreductase (isomerizing) | NADP + 2,3-Dihydroxy-3-methylvalerate <-> H+ + NADPH + (R)-3-Hydroxy-3-methyl-2-oxopentanoate | cytosol | 1.1.1.86 | CP048627_1_1787 | -
ketol-acid reductoisomerase (2-Acetolactate) | H+ + NADPH + 2-Aceto-2-hydroxybutanoate <-> NADP + 2,3-Dihydroxy-3-methylvalerate | cytosol | 1.1.1.86 | CP048627_1_1787 | -
(R)-2,3-Dihydroxy-3-methylpentanoate hydro-lyase | 2,3-Dihydroxy-3-methylvalerate -> H2O + 3MOP | cytosol | 4.2.1.9 | CP048627_1_2244 | -
L-Isoleucine:2-oxoglutarate aminotransferase | 2-Oxoglutarate + L-Isoleucine <-> L-Glutamate + 3MOP | cytosol | 2.6.1.42 | CP048627_1_601 | -
L-Leucine:2-oxoglutarate aminotransferase | 2-Oxoglutarate + L-Leucine <-> L-Glutamate + 4MOP | cytosol | 2.6.1.42 | CP048627_1_601 | -
L-Valine:2-oxoglutarate aminotransferase | 2-Oxoglutarate + L-Valine <-> L-Glutamate + 3-Methyl-2-oxobutanoate | cytosol | 2.6.1.42 | CP048627_1_601 | -
dihydroxy-acid dehydratase (2,3-dihydroxy-3-methylpentanoate) | 2,3-Dihydroxy-3-methylvalerate -> H2O + (R)-2-Oxo-3-methylpentanoate | cytosol | 4.2.1.9 | CP048627_1_2244 | -
pyruvate:pyruvate acetaldehydetransferase (decarboxylating) | H+ + 2 Pyruvate -> CO2 + (2S)-2-hydroxy-2-methyl-3-oxobutanoate | cytosol | 2.2.1.6 | CP048627_1_1788 | -
(R)-2,3-Dihydroxy-3-methylbutanoate:NADP+ oxidoreductase (isomerizing) | NADP + (2R)-2,3-dihydroxy-3-methylbutanoate <-> H+ + NADPH + (2S)-2-hydroxy-2-methyl-3-oxobutanoate | cytosol | 1.1.1.86 | CP048627_1_1787 | -
(S)-2-Acetolactate methylmutase | (2S)-2-hydroxy-2-methyl-3-oxobutanoate <-> 2-Oxo-3-hydroxyisovalerate | cytosol | 1.1.1.86 | CP048627_1_1787 | -
(R)-2,3-Dihydroxy-3-methylbutanoate:NADP+ oxidoreductase (isomerizing) | NADP + 2,3-Dihydroxy-isovalerate <-> H+ + NADPH + 2-Oxo-3-hydroxyisovalerate | cytosol | 1.1.1.86 | CP048627_1_1787 | -
2,3-Dihydroxy-3-methylbutanoate:NADP+ oxidoreductase (isomerizing) | H+ + ALCTT + NADPH -> NADP + 2,3-Dihydroxy-isovalerate | cytosol | 1.1.1.86 | CP048627_1_1787 | -
2,3-Dihydroxy-3-methylbutanoate hydro-lyase | 2,3-Dihydroxy-isovalerate -> H2O + 3-Methyl-2-oxobutanoate | cytosol | 4.2.1.9 | CP048627_1_2244 | -
L-threonine ammonia-lyase (2-oxobutanoate-forming) | L-Threonine -> NH3 + 2-Oxobutyrate | cytosol | 4.3.1.19 | CP048627_1_131 | -
(R)-2,3-Dihydroxy-3-methylbutanoate hydro-lyase | (2R)-2,3-dihydroxy-3-methylbutanoate -> H2O + 3-Methyl-2-oxobutanoate | cytosol | 4.2.1.9 | CP048627_1_2244 | -
2-iminopropanoate deaminase | H2O + 2-iminiopropanoate -> Pyruvate + NH3 | cytosol | 3.5.99.10 | - | -

Genes: CP048627_1_1788, CP048627_1_2102, CP048627_1_2103, CP048627_1_131, CP048627_1_601, CP048627_1_2244, CP048627_1_1787